# Cardiolipin Biosynthesis CL(i-12:0/13:0/18:0/a-25:0) (SMP0227976)

Organism: Homo sapiens
Category: Metabolite Pathway / Metabolic

## Summary
Cardiolipin (CL) is an important component of the inner mitochondrial membrane where it constitutes about 20% of the total lipid composition. It is essential for the optimal function of numerous enzymes that are involved in mitochondrial energy metabolism (Wikipedia). Cardiolipin biosynthesis occurs mainly in the mitochondria, but there also exists an alternative synthesis route for CDP-diacylglycerol that takes place in the endoplasmic reticulum. This second route may supplement this pathway. All membrane-localized enzymes are coloured dark green in the image. First, dihydroxyacetone phosphate (or glycerone phosphate) from glycolysis is used by the cytosolic enzyme glycerol-3-phosphate dehydrogenase [NAD(+)] to synthesize sn-glycerol 3-phosphate. Second, the mitochondrial outer membrane enzyme glycerol-3-phosphate acyltransferase esterifies an acyl-group to the sn-1 position of sn-glycerol 3-phosphate to form 1-acyl-sn-glycerol 3-phosphate (lysophosphatidic acid or LPA). Third, the enzyme 1-acyl-sn-glycerol-3-phosphate acyltransferase converts LPA into phosphatidic acid (PA or 1,2-diacyl-sn-glycerol 3-phosphate) by esterifying an acyl-group to the sn-2 position of the glycerol backbone. PA is then transferred to the inner mitochondrial membrane to continue cardiolipin synthesis. Fourth, magnesium-dependent phosphatidate cytidylyltransferase catalyzes the conversion of PA into CDP-diacylglycerol. Fifth, CDP-diacylglycerol--glycerol-3-phosphate 3-phosphatidyltransferase synthesizes phosphatidylglycerophosphate (PGP). Sixth, phosphatidylglycerophosphatase and protein-tyrosine phosphatase dephosphorylates PGP to form phosphatidylglycerol (PG). Last, cardiolipin synthase catalyzes the synthesis of cardiolipin by transferring a phosphatidyl group from a second CDP-diacylglycerol to PG. It requires a divalent metal cation cofactor.

## Reactions among these elements
1. Dihydroxyacetone phosphate + NADH => Glycerol 3-phosphate + NAD; catalyst: Glycerol-3-phosphate dehydrogenase [NAD(+)], cytoplasmic (GPD1)
2. Isododecanoyl-CoA + Glycerol 3-phosphate => Coenzyme A + LysoPA(i-12:0/0:0); catalyst: Glycerol-3-phosphate acyltransferase (GPAM)

## Proteins
Glycerol-3-phosphate dehydrogenase [NAD(+)], cytoplasmic (GPD1, P21695); 1-Acyl-sn-glycerol-3-phosphate acyltransferase epsilon (AGPAT5, Q9NUQ2); Phosphatidate cytidylyltransferase 2 (CDS2, O95674); CDP-diacylglycerol--glycerol-3-phosphate 3-phosphatidyltransferase, mitochondrial (PGS1, Q32NB8); Phosphatidylglycerophosphatase and protein-tyrosine phosphatase 1 (PTPMT1, Q8WUK0); Cardiolipin synthase (CRLS1, Q9UJA2); Glycerol-3-phosphate acyltransferase

## Genes in the diagram
GPAM

## Metabolites
Coenzyme A; Cytidine monophosphate; Cytidine triphosphate; Dihydroxyacetone phosphate; Glycerol 3-phosphate; Hydrogen Ion; Isododecanoyl-CoA; LysoPA(i-12:0/0:0); NAD; NADH; PG(16:0/16:0); Phosphate; Pyrophosphate; Tridecanoyl-CoA; Water

## References
PMID 16678169, PMID 21173190, PMID 22409430, PMID 18238778, PMID 16460752, PMID 24549054, PMID 7772607, PMID 14702039, PMID 17974005